AGORA2 Mycobacterium abscessus 3A 0810 R: Glycerophospholipid metabolism (part 1 of 2)
Organism: Mycobacterium abscessus 3A 0810 R
144 reactions and 28 genes.
Reactions are grouped by the subsystem they have in other AGORA2 strains.

reaction | equation | compartment | EC | gene rule | PMID
AGPAT120: 1-tetradecanoyl-sn-glycerol 3-phosphate O-acyltransferase (n-C12:0) | 1-acyl-sn-glycerol 3-phosphate(2-) + Dodecanoyl-ACP (n-C12:0ACP) -> acyl carrier protein + 1,2-didodecanoyl-sn-glycerol 3-phosphate | cytoplasm | 2.3.1.51 | HJ95_RS08685 or HJ95_RS25285 or HJ95_RS15820 or HJ95_RS13565 or HJ95_RS25280 | -
2MBCOATA: 2-methylbutanoyl-CoA[acyl-carrier-protein] transferase | 2-methylbutanoyl-CoA(4-) + acyl carrier protein <-> 2-methylbutanoyl-ACP,2-methylbutyryl-ACP + Coenzyme A | cytoplasm | 2.3.1.180 | HJ95_RS14770 or HJ95_RS07605 or HJ95_RS15575 or HJ95_RS09725 or HJ95_RS16355 or HJ95_RS14545 or HJ95_RS15220 or HJ95_RS14550 | -
AIHPDCOATA: 14-methyl-hexa-decanoyl-ACP[acyl-carrier-protein] transferase | 14-methyl-hexa-decanoyl-ACP + Coenzyme A <-> acyl carrier protein + fa12coa,Anteiso-C17:0 CoA Anteisoheptadecanoyl-CoA | cytoplasm | 2.3.1.180 | HJ95_RS14545 or HJ95_RS15220 or HJ95_RS14550 or HJ95_RS14770 or HJ95_RS07605 or HJ95_RS15575 or HJ95_RS09725 or HJ95_RS16355 | -
AIPDCOATA: 12-methyl-tetra-decanoyl-ACP[acyl-carrier-protein] transferase | 12-methyl-tetra-decanoyl-ACP + Coenzyme A <-> acyl carrier protein + fa4coa,Anteiso-C15:0 CoA Anteisopentadecanoyl-CoA | cytoplasm | 2.3.1.180 | HJ95_RS15575 or HJ95_RS09725 or HJ95_RS07605 or HJ95_RS14770 or HJ95_RS16355 or HJ95_RS15220 or HJ95_RS14545 or HJ95_RS14550 | -
IBCOATA: 2-methylpropionyl-CoA[acyl-carrier-protein] transferase | acyl carrier protein + isobutyryl-CoA(4-) <-> 2-methylpropionyl-ACP,isobutyryl-ACP + Coenzyme A | cytoplasm | 2.3.1.180 | HJ95_RS14770 or HJ95_RS15575 or HJ95_RS09725 or HJ95_RS07605 or HJ95_RS16355 or HJ95_RS15220 or HJ95_RS14545 or HJ95_RS14550 | -
IHDCOATA: 14-methyl-pentadecanoyl-ACP[acyl-carrier-protein] transferase | 14-methyl-pentadecanoyl-ACP + Coenzyme A <-> acyl carrier protein + fa6coa,Iso-C16:0 CoA Isohexadecanoyl-CoA | cytoplasm | 2.3.1.180 | HJ95_RS14550 or HJ95_RS15220 or HJ95_RS14545 or HJ95_RS16355 or HJ95_RS14770 or HJ95_RS15575 or HJ95_RS09725 or HJ95_RS07605 | -
IHPDCOATA: 15-methyl-hexa-decanoyl-ACP[acyl-carrier-protein] transferase | 15-methyl-hexa-decanoyl-ACP + Coenzyme A <-> acyl carrier protein + fa11coa, Iso-C17:0 CoA Isoheptadecanoyl-CoA | cytoplasm | 2.3.1.180 | HJ95_RS15220 or HJ95_RS14545 or HJ95_RS14550 or HJ95_RS14770 or HJ95_RS09725 or HJ95_RS15575 or HJ95_RS07605 or HJ95_RS16355 | -
IPDCOATA: 13-methyl-tetra-decanoyl-ACP[acyl-carrier-protein] transferase | 13-methyl-tetra-decanoyl-ACP + Coenzyme A <-> acyl carrier protein + fa3coa,Iso-C15:0 CoA Isopentadecanoyl-CoA | cytoplasm | 2.3.1.180 | HJ95_RS15220 or HJ95_RS14545 or HJ95_RS14550 or HJ95_RS15575 or HJ95_RS09725 or HJ95_RS07605 or HJ95_RS14770 or HJ95_RS16355 | -
ITDCOATA: 12-methyl-tridecanoyl-ACP[acyl-carrier-protein] transferase | 12-methyl-tridecanoyl-ACP + Coenzyme A <-> acyl carrier protein + fa1coa,Iso-C14:0 CoA Isotetradecanoyl-CoA | cytoplasm | 2.3.1.180 | HJ95_RS14550 or HJ95_RS14545 or HJ95_RS15220 or HJ95_RS16355 or HJ95_RS07605 or HJ95_RS09725 or HJ95_RS15575 or HJ95_RS14770 | -
IVCOATA: 3-methylbutanoyl-CoA[acyl-carrier-protein] transferase | acyl carrier protein + Isovaleryl-CoA <-> 3-methylbutanoyl-ACP,isovaleryl-ACP + Coenzyme A | cytoplasm | 2.3.1.180 | HJ95_RS14550 or HJ95_RS14545 or HJ95_RS15220 or HJ95_RS16355 or HJ95_RS07605 or HJ95_RS09725 or HJ95_RS15575 or HJ95_RS14770 | -
PMTCOATA: hexadecanoyl-ACP[acyl-carrier-protein] transferase | Coenzyme A + Palmitoyl-ACP (n-C16:0ACP) <-> acyl carrier protein + Palmitoyl-CoA (n-C16:0CoA) | cytoplasm | 2.3.1.180 | HJ95_RS09725 or HJ95_RS15575 or HJ95_RS07605 or HJ95_RS14770 or HJ95_RS16355 or HJ95_RS15220 or HJ95_RS14545 or HJ95_RS14550 | -
STCOATA: stearyl-ACP[acyl-carrier-protein] transferase | Coenzyme A + Octadecanoyl-ACP (n-C18:0ACP) <-> acyl carrier protein + Stearoyl-CoA (n-C18:0CoA) | cytoplasm | 2.3.1.180 | HJ95_RS07605 or HJ95_RS09725 or HJ95_RS15575 or HJ95_RS14770 or HJ95_RS16355 or HJ95_RS14545 or HJ95_RS15220 or HJ95_RS14550 | -
TDCOATA: tetradecanoyl-ACP[acyl-carrier-protein] transferase | Coenzyme A + Myristoyl-ACP (n-C14:0ACP) <-> acyl carrier protein + Tetradecanoyl-CoA (n-C14:0CoA) | cytoplasm | 2.3.1.180 | HJ95_RS09725 or HJ95_RS15575 or HJ95_RS07605 or HJ95_RS14770 or HJ95_RS16355 or HJ95_RS15220 or HJ95_RS14545 or HJ95_RS14550 | -
ACOAAGPAT140: myristoyl-1-acylglycerol-3-phosphate O-acyltransferase | 1-tetradecanoyl-sn-glycerol 3-phosphate + Tetradecanoyl-CoA (n-C14:0CoA) -> Coenzyme A + 1,2-ditetradecanoyl-sn-glycerol 3-phosphate | cytoplasm | 2.3.1.51 | HJ95_RS25280 or HJ95_RS15820 or HJ95_RS13565 or HJ95_RS25285 or HJ95_RS08685 | -
DASYN140: CDP-diacylglycerol synthetase (n-C14:0) | CTP + proton + 1,2-ditetradecanoyl-sn-glycerol 3-phosphate -> CDP-1,2-ditetradecanoylglycerol + Diphosphate | cytoplasm | 2.7.7.41 | HJ95_RS09535 | -
PGSA140: Phosphatidylglycerol synthase (n-C14:0) | CDP-1,2-ditetradecanoylglycerol + Glycerol 3-phosphate -> CMP + proton + Phosphatidylglycerophosphate (ditetradecanoyl, n-C14:0) | cytoplasm | 2.7.8.5 | HJ95_RS13845 or HJ95_RS11245 or HJ95_RS10105 | -
PSSA140: Phosphatidylserine syntase (n-C14:0) | CDP-1,2-ditetradecanoylglycerol + L-serine -> CMP + proton + phosphatidylserine (ditetradecanoyl, n-C14:0) | cytoplasm | 2.7.8.8 | HJ95_RS22525 | -
PSD140: Phosphatidylserine decarboxylase (n-C14:0) | proton + phosphatidylserine (ditetradecanoyl, n-C14:0) -> Carbon dioxide + phosphatidylethanolamine (ditetradecanoyl, n-C14:0) | cytoplasm | 4.1.1.65 | HJ95_RS22520 | -
ACOAAGPAT180: stearoyl-1-acylglycerol-3-phosphate O-acyltransferase | 1-octadecanoyl-sn-glycerol 3-phosphate + Stearoyl-CoA (n-C18:0CoA) -> Coenzyme A + 1,2-dioctadecanoyl-sn-glycerol 3-phosphate | cytoplasm | 2.3.1.51 | HJ95_RS08685 or HJ95_RS25285 or HJ95_RS13565 or HJ95_RS15820 or HJ95_RS25280 | -
DASYN180: CDP-diacylglycerol synthetase (n-C18:0) | CTP + proton + 1,2-dioctadecanoyl-sn-glycerol 3-phosphate -> CDP-1,2-dioctadecanoylglycerol + Diphosphate | cytoplasm | 2.7.7.41 | HJ95_RS09535 | -
PGSA180: Phosphatidylglycerol synthase (n-C18:0) | CDP-1,2-dioctadecanoylglycerol + Glycerol 3-phosphate -> CMP + proton + Phosphatidylglycerophosphate (dioctadecanoyl, n-C18:0) | cytoplasm | 2.7.8.5 | HJ95_RS11245 or HJ95_RS13845 or HJ95_RS10105 | -
PGPP180: phosphatidylglycerol phosphate phosphatase (n-C18:0) | Water + Phosphatidylglycerophosphate (dioctadecanoyl, n-C18:0) -> Phosphatidylglycerol (dioctadecanoyl, n-C18:0) + hydrogenphosphate | cytoplasm | 3.1.3.27 | - | -
CLPNS180: stearoyl-cardiolipin synthase | 2 Phosphatidylglycerol (dioctadecanoyl, n-C18:0) <-> cardiolipin (tetraoctadecanoyl, n-C18:0) + Glycerol | cytoplasm | 2.7.8.- | - | -
CLPNSAI17: anteisoheptadecanoyl-cardiolipin synthase | 2 Phosphatidylglycerol (14-methyl-hexadecanoyl, anteiso-C17) <-> cardiolipin (14-methyl-hexadecanoyl, anteiso-C17) + Glycerol | cytoplasm | 2.7.8.- | - | -
CLPNSI17: isoheptadecanoyl-cardiolipin synthase | 2 Phosphatidylglycerol (15-methyl-hexadecanoyl, iso-C17) <-> cardiolipin (15-methyl-hexadecanoyl, iso-C17) + Glycerol | cytoplasm | 2.7.8.- | - | -
GLYK: Glycerol Kinase | ATP + Glycerol -> ADP + Glycerol 3-phosphate + proton | cytoplasm | 2.7.1.30 | HJ95_RS24075 | -
G3PATAI17: anteisoheptadecanoyl-glycerol-3-phosphate O-acyltransferase | fa12coa,Anteiso-C17:0 CoA Anteisoheptadecanoyl-CoA + Glycerol 3-phosphate -> 1-anteisoheptadecanoyl-sn-glycerol 3-phosphate (14-methyl-hexadecanoyl, anteiso-C17) + Coenzyme A | cytoplasm | 2.3.1.15 | - | -
ACOAAGPATAI17: anteisoheptadecanoyl-1-acylglycerol-3-phosphate O-acyltransferase | 1-anteisoheptadecanoyl-sn-glycerol 3-phosphate (14-methyl-hexadecanoyl, anteiso-C17) + fa12coa,Anteiso-C17:0 CoA Anteisoheptadecanoyl-CoA -> Coenzyme A + 1,2-dianteisoheptadecanoyl-sn-glycerol 3-phosphate (14-methyl-hexadecanoyl, anteiso-C17) | cytoplasm | 2.3.1.51 | HJ95_RS08685 or HJ95_RS25285 or HJ95_RS15820 or HJ95_RS13565 or HJ95_RS25280 | -
DASYNAI17: anteisoheptadecanoyl-phosphatidate cytidylyltransferase | CTP + proton + 1,2-dianteisoheptadecanoyl-sn-glycerol 3-phosphate (14-methyl-hexadecanoyl, anteiso-C17) -> CDP-1,2-dianteisoheptadecanoylglycerol (14-methyl-hexadecanoyl, anteiso-C17) + Diphosphate | cytoplasm | 2.7.7.41 | HJ95_RS09535 | -
PGSAAI17: anteisoheptadecanoyl-CDPdiacylglycerolsn-glycerol-3-phosphate 3-phosphatidyltransferase | CDP-1,2-dianteisoheptadecanoylglycerol (14-methyl-hexadecanoyl, anteiso-C17) + Glycerol 3-phosphate -> CMP + proton + Phosphatidylglycerophosphate (14-methyl-hexadecanoyl, anteiso-C17) | cytoplasm | 2.7.8.5 | HJ95_RS10105 or HJ95_RS11245 or HJ95_RS13845 | -
PGPPAI17: anteisoheptadecanoyl-Phosphatidylglycerophosphate phosphohydrolase | Water + Phosphatidylglycerophosphate (14-methyl-hexadecanoyl, anteiso-C17) -> Phosphatidylglycerol (14-methyl-hexadecanoyl, anteiso-C17) + hydrogenphosphate | cytoplasm | 3.1.3.27 | - | -
PSSAAI17: anteisoheptadecanoyl-CDPdiacylglycerol-serine O-phosphatidyltransferase | CDP-1,2-dianteisoheptadecanoylglycerol (14-methyl-hexadecanoyl, anteiso-C17) + L-serine -> CMP + proton + Phosphatidylserine (14-methyl-hexadecanoyl, anteiso-C17) | cytoplasm | 2.7.8.8 | HJ95_RS22525 | -
PSDAI17: anteisoheptadecanoyl-phosphatidylserine decarboxylase | proton + Phosphatidylserine (14-methyl-hexadecanoyl, anteiso-C17) -> Carbon dioxide + Phosphatidylethanolamine (14-methyl-hexadecanoyl, anteiso-C17) | cytoplasm | 4.1.1.65 | HJ95_RS22520 | -
PAAI17P: anteisoheptadecanoyl-phosphatidic acid phosphatase | Water + 1,2-dianteisoheptadecanoyl-sn-glycerol 3-phosphate (14-methyl-hexadecanoyl, anteiso-C17) -> 1,2-Dianteisoheptadecanoyl-sn-glycerol + hydrogenphosphate | cytoplasm | 3.1.3.4 | - | -
AIHDUDPMG: anteisoheptadecanoyl-UDP-glucosyltransferase (monoglucosyl) | 1,2-Dianteisoheptadecanoyl-sn-glycerol + UDPglucose <-> proton + Monoglucosyl-1,2 dianteisoheptadecanoylglycerol + UDP | cytoplasm | - | - | -
AIHDUPDG: anteisoheptadecanoyl-UDP-glucosyltransferase (diglucosyl) | Monoglucosyl-1,2 dianteisoheptadecanoylglycerol + UDPglucose <-> Diglucosyl-1,2 dianteisoheptadecanoylglycerol + proton + UDP | cytoplasm | - | - | -
G3PATI17: isoheptadecanoyl-glycerol-3-phosphate O-acyltransferase | Glycerol 3-phosphate + fa11coa, Iso-C17:0 CoA Isoheptadecanoyl-CoA -> 1-isoheptadecanoyl-sn-glycerol 3-phosphate (15-methyl-hexadecanoyl, iso-C17) + Coenzyme A | cytoplasm | 2.3.1.15 | - | -
ACOAAGPATI17: isoheptadecanoyl-1-acylglycerol-3-phosphate O-acyltransferase | 1-isoheptadecanoyl-sn-glycerol 3-phosphate (15-methyl-hexadecanoyl, iso-C17) + fa11coa, Iso-C17:0 CoA Isoheptadecanoyl-CoA -> Coenzyme A + 1,2-diisoheptadecanoyl-sn-glycerol 3-phosphate (15-methyl-hexadecanoyl, iso-C17) | cytoplasm | 2.3.1.51 | HJ95_RS25285 or HJ95_RS08685 or HJ95_RS25280 or HJ95_RS13565 or HJ95_RS15820 | -
DASYNI17: isoheptadecanoyl-phosphatidate cytidylyltransferase | CTP + proton + 1,2-diisoheptadecanoyl-sn-glycerol 3-phosphate (15-methyl-hexadecanoyl, iso-C17) -> CDP-1,2-diisoheptadecanoylglycerol (15-methyl-hexadecanoyl, iso-C17) + Diphosphate | cytoplasm | 2.7.7.41 | HJ95_RS09535 | -
PGSAI17: isoheptadecanoyl-CDPdiacylglycerolsn-glycerol-3-phosphate 3-phosphatidyltransferase | CDP-1,2-diisoheptadecanoylglycerol (15-methyl-hexadecanoyl, iso-C17) + Glycerol 3-phosphate -> CMP + proton + Phosphatidylglycerophosphate (15-methyl-hexadecanoyl, iso-C17) | cytoplasm | 2.7.8.5 | HJ95_RS10105 or HJ95_RS13845 or HJ95_RS11245 | -
PGPPI17: isoheptadecanoyl-Phosphatidylglycerophosphate phosphohydrolase | Water + Phosphatidylglycerophosphate (15-methyl-hexadecanoyl, iso-C17) -> Phosphatidylglycerol (15-methyl-hexadecanoyl, iso-C17) + hydrogenphosphate | cytoplasm | 3.1.3.27 | - | -
PSSAI17: isoheptadecanoyl-CDPdiacylglycerol-serine O-phosphatidyltransferase | CDP-1,2-diisoheptadecanoylglycerol (15-methyl-hexadecanoyl, iso-C17) + L-serine -> CMP + proton + Phosphatidylserine (15-methyl-hexadecanoyl, iso-C17) | cytoplasm | 2.7.8.8 | HJ95_RS22525 | -
PSDI17: isoheptadecanoyl-phosphatidylserine decarboxylase | proton + Phosphatidylserine (15-methyl-hexadecanoyl, iso-C17) -> Carbon dioxide + Phosphatidylethanolamine (15-methyl-hexadecanoyl, iso-C17) | cytoplasm | 4.1.1.65 | HJ95_RS22520 | -
PAI17P: isoheptadecanoyl-phosphatidic acid phosphatase | Water + 1,2-diisoheptadecanoyl-sn-glycerol 3-phosphate (15-methyl-hexadecanoyl, iso-C17) -> 1,2-Diisoheptadecanoyl-sn-glycerol + hydrogenphosphate | cytoplasm | 3.1.3.4 | - | -
G3PCT: glycerol-3-phosphate cytidylyltransferase | CTP + Glycerol 3-phosphate + proton -> CDPglycerol + Diphosphate | cytoplasm | 2.7.7.39 | - | -
G3PD1: Glycerol-3-Phosphate Dehydrogenase (NAD) | Glycerol 3-phosphate + Nicotinamide adenine dinucleotide <-> Dihydroxyacetone phosphate + proton + Nicotinamide adenine dinucleotide - reduced | cytoplasm | 1.1.1.94 | HJ95_RS05570 or HJ95_RS09050 | -
ALKP: Alkaline Phosphatase | Dihydroxyacetone phosphate + Water -> glycerone + hydrogenphosphate | cytoplasm | 3.1.3.1 | HJ95_RS00105 | -
G3PD2: glycerol-3-phosphate dehydrogenase (NADP) | Glycerol 3-phosphate + Nicotinamide adenine dinucleotide phosphate -> Dihydroxyacetone phosphate + proton + Nicotinamide adenine dinucleotide phosphate - reduced | cytoplasm | 1.1.1.94 | HJ95_RS05570 or HJ95_RS09050 | -
PGSA120: Phosphatidylglycerol synthase (n-C12:0) | CDP-1,2-didodecanoylglycerol + Glycerol 3-phosphate -> CMP + proton + Phosphatidylglycerophosphate (didodecanoyl, n-C12:0) | cytoplasm | 2.7.8.5 | HJ95_RS10105 or HJ95_RS13845 or HJ95_RS11245 | -
PGSA141: Phosphatidylglycerol synthase (n-C14:1) | CDP-1,2-ditetradec-7-enoylglycerol + Glycerol 3-phosphate -> CMP + proton + Phosphatidylglycerophosphate (ditetradec-7-enoyl, n-C14:1) | cytoplasm | 2.7.8.5 | HJ95_RS10105 or HJ95_RS13845 or HJ95_RS11245 | -
PGSA160: Phosphatidylglycerol synthase (n-C16:0) | CDP-1,2-dihexadecanoylglycerol + Glycerol 3-phosphate -> CMP + proton + Phosphatidylglycerophosphate (dihexadecanoyl, n-C16:0) | cytoplasm | 2.7.8.5 | HJ95_RS10105 or HJ95_RS13845 or HJ95_RS11245 | -
PGSA161: Phosphatidylglycerol synthase (n-C16:1) | CDP-1,2-dihexadec-9-enoylglycerol + Glycerol 3-phosphate -> CMP + proton + Phosphatidylglycerophosphate (dihexadec-9-enoyl, n-C16:1) | cytoplasm | 2.7.8.5 | HJ95_RS13845 or HJ95_RS11245 or HJ95_RS10105 | -
PGSA181: Phosphatidylglycerol synthase (n-C18:1) | CDP-1,2-dioctadec-11-enoylglycerol + Glycerol 3-phosphate -> CMP + proton + Phosphatidylglycerophosphate (dioctadec-11-enoyl, n-C18:1) | cytoplasm | 2.7.8.5 | HJ95_RS11245 or HJ95_RS13845 or HJ95_RS10105 | -
PGSAAI15: anteisopentadecanoyl-CDPdiacylglycerolsn-glycerol-3-phosphate 3-phosphatidyltransferase | CDP-1,2-dianteisopentadecanoylglycerol (12-methyl-tetradecanoyl, anteiso-C15) + Glycerol 3-phosphate -> CMP + proton + Phosphatidylglycerophosphate (12-methyl-tetradecanoyl, anteiso-C15) | cytoplasm | 2.7.8.5 | HJ95_RS10105 or HJ95_RS13845 or HJ95_RS11245 | -
PGSAI14: isotetradecanoyl-CDPdiacylglycerolsn-glycerol-3-phosphate 3-phosphatidyltransferase | CDP-1,2-diisotetradecanoylglycerol (12-methyl-tridecanoyl, iso-C14) + Glycerol 3-phosphate -> CMP + proton + Phosphatidylglycerophosphate (12-methyltridecanoyl, iso-C14) | cytoplasm | 2.7.8.5 | HJ95_RS10105 or HJ95_RS11245 or HJ95_RS13845 | -
PGSAI15: isopentadecanoyl-CDPdiacylglycerolsn-glycerol-3-phosphate 3-phosphatidyltransferase | CDP-1,2-diisopentadecanoylglycerol (13-methyl-tetradecanoyl, iso-C15) + Glycerol 3-phosphate -> CMP + proton + Phosphatidylglycerophosphate (13-methyltetradecanoyl, iso-C15) | cytoplasm | 2.7.8.5 | HJ95_RS11245 or HJ95_RS13845 or HJ95_RS10105 | -
PGSAI16: isohexadecanoyl-CDPdiacylglycerolsn-glycerol-3-phosphate 3-phosphatidyltransferase | CDP-1,2-diisohexadecanoylglycerol (14-methyl-pentadecanoyl, iso-C16) + Glycerol 3-phosphate -> CMP + proton + Phosphatidylglycerophosphate (14-methylpentadecanoyl, iso-C16) | cytoplasm | 2.7.8.5 | HJ95_RS10105 or HJ95_RS13845 or HJ95_RS11245 | -
PSSA180: Phosphatidylserine syntase (n-C18:0) | CDP-1,2-dioctadecanoylglycerol + L-serine -> CMP + proton + phosphatidylserine (dioctadecanoyl, n-C18:0) | cytoplasm | 2.7.8.8 | HJ95_RS22525 | -
PSD180: Phosphatidylserine decarboxylase (n-C18:0) | proton + phosphatidylserine (dioctadecanoyl, n-C18:0) -> Carbon dioxide + phosphatidylethanolamine (dioctadecanoyl, n-C18:0) | cytoplasm | 4.1.1.65 | HJ95_RS22520 | -
ACOAAGPAT160: palmitoyl-1-acylglycerol-3-phosphate O-acyltransferase | 1-hexadecanoyl-sn-glycerol 3-phosphate + Palmitoyl-CoA (n-C16:0CoA) -> Coenzyme A + 1,2-dihexadecanoyl-sn-glycerol 3-phosphate | cytoplasm | 2.3.1.51 | HJ95_RS25280 or HJ95_RS15820 or HJ95_RS13565 or HJ95_RS25285 or HJ95_RS08685 | -
DASYN160: CDP-diacylglycerol synthetase (n-C16:0) | CTP + proton + 1,2-dihexadecanoyl-sn-glycerol 3-phosphate -> CDP-1,2-dihexadecanoylglycerol + Diphosphate | cytoplasm | 2.7.7.41 | HJ95_RS09535 | -
PSSA160: Phosphatidylserine syntase (n-C16:0) | CDP-1,2-dihexadecanoylglycerol + L-serine -> CMP + proton + phosphatidylserine (dihexadecanoyl, n-C16:0) | cytoplasm | 2.7.8.8 | HJ95_RS22525 | -
PSD160: Phosphatidylserine decarboxylase (n-C16:0) | proton + phosphatidylserine (dihexadecanoyl, n-C16:0) -> Carbon dioxide + phosphatidylethanolamine (dihexadecanoyl, n-C16:0) | cytoplasm | 4.1.1.65 | HJ95_RS22520 | -
ACOAAGPATI14: isotetradecanoyl-1-acylglycerol-3-phosphate O-acyltransferase | 1-isotetradecanoyl-sn-glycerol 3-phosphate (12-methyl-tridecanoyl, iso-C14) + fa1coa,Iso-C14:0 CoA Isotetradecanoyl-CoA -> Coenzyme A + proton + 1,2-diisotetradecanoyl-sn-glycerol 3-phosphate (12-methyl-tridecanoyl, iso-C14) | cytoplasm | 2.3.1.51 | HJ95_RS25285 or HJ95_RS08685 or HJ95_RS25280 or HJ95_RS15820 or HJ95_RS13565 | -
DASYNI14: isotetradecanoyl-phosphatidate cytidylyltransferase | CTP + proton + 1,2-diisotetradecanoyl-sn-glycerol 3-phosphate (12-methyl-tridecanoyl, iso-C14) -> CDP-1,2-diisotetradecanoylglycerol (12-methyl-tridecanoyl, iso-C14) + Diphosphate | cytoplasm | 2.7.7.41 | HJ95_RS09535 | -
PSSAI14: isotetradecanoyl-CDPdiacylglycerol-serine O-phosphatidyltransferase | CDP-1,2-diisotetradecanoylglycerol (12-methyl-tridecanoyl, iso-C14) + L-serine -> CMP + proton + Phosphatidylserine (12-methyl-tridecanoyl, iso-C14) | cytoplasm | 2.7.8.8 | HJ95_RS22525 | -
PSDI14: isotetradecanoyl-phosphatidylserine decarboxylase | proton + Phosphatidylserine (12-methyl-tridecanoyl, iso-C14) -> Carbon dioxide + Phosphatidylethanolamine (12-methyl-tridecanoyl, iso-C14) | cytoplasm | 4.1.1.65 | HJ95_RS22520 | -
ACOAAGPATI15: isopentadecanoyl-1-acylglycerol-3-phosphate O-acyltransferase | 1-isopentadecanoyl-sn-glycerol 3-phosphate (13-methyl-tetradecanoyl, iso-C15) + fa3coa,Iso-C15:0 CoA Isopentadecanoyl-CoA -> Coenzyme A + proton + 1,2-diisopentadecanoyl-sn-glycerol 3-phosphate (13-methyl-tetradecanoyl, iso-C15) | cytoplasm | 2.3.1.51 | HJ95_RS08685 or HJ95_RS25285 or HJ95_RS15820 or HJ95_RS13565 or HJ95_RS25280 | -
DASYNI15: isopentadecanoyl-phosphatidate cytidylyltransferase | CTP + proton + 1,2-diisopentadecanoyl-sn-glycerol 3-phosphate (13-methyl-tetradecanoyl, iso-C15) -> CDP-1,2-diisopentadecanoylglycerol (13-methyl-tetradecanoyl, iso-C15) + Diphosphate | cytoplasm | 2.7.7.41 | HJ95_RS09535 | -
PSSAI15: isopentadecanoyl-CDPdiacylglycerol-serine O-phosphatidyltransferase | CDP-1,2-diisopentadecanoylglycerol (13-methyl-tetradecanoyl, iso-C15) + L-serine -> CMP + proton + Phosphatidylserine (13-methyl-tetradecanoyl, iso-C15) | cytoplasm | 2.7.8.8 | HJ95_RS22525 | -
PSDI15: isopentadecanoyl-phosphatidylserine decarboxylase | proton + Phosphatidylserine (13-methyl-tetradecanoyl, iso-C15) -> Carbon dioxide + Phosphatidylethanolamine (13-methyl-tetradecanoyl, iso-C15) | cytoplasm | 4.1.1.65 | HJ95_RS22520 | -